MegaModel for ASV00033 from 4 GCFs (ModelSEED/ProjectNotebooks): Fatty acid synthesis
Organism: Bifidobacterium adolescentis ATCC 15703
55 reactions and 5 genes.
The model file names no subsystems; reactions are grouped by the subsystem or pathway that their identifiers have in BiGG, VMH, KEGG or MetaCyc, so a group may be only a fragment of its pathway.

- 10-methyl-3-oxo-undecanoyl-ACP + H+ + NADPH <=> 10-methyl-3-hydroxy-undecanoyl-ACP + NADP+ in the cytosol. 10-methyl-3-oxo-undecanoyl-ACPNADP+ oxidoreductase (EC 1.1.1.100), encoded by 367928.17.peg.1009.
- 12-methyl-3-oxo-tridecanoyl-ACP + H+ + NADPH <=> 12-methyl-3-hydroxy-tridecanoyl-ACP + NADP+ in the cytosol. 12-methyl-3-oxo-tridecanoyl-ACPNADP+ oxidoreductase (EC 1.1.1.100), encoded by 367928.17.peg.1009.
- 14-methyl-3-oxo-pentadecanoyl-ACP + H+ + NADPH <=> 14-methyl-3-hydroxy-pentadecanoyl-ACP + NADP+ in the cytosol. 14-methyl-3-oxo-pentadecanoyl-ACPNADP+ oxidoreductase (EC 1.1.1.100), encoded by 367928.17.peg.1009.
- 4-methyl-3-oxo-pentanoyl-ACP + H+ + NADPH <=> 4-methyl-3-hydroxy-pentanoyl-ACP + NADP+ in the cytosol. 4-methyl-3-oxo-pentanoyl-ACPNADP+ oxidoreductase (EC 1.1.1.100), encoded by 367928.17.peg.1009.
- 6-methyl-3-oxo-heptanoyl-ACP + H+ + NADPH <=> 6-methyl-3-hydroxy-heptanoyl-ACP + NADP+ in the cytosol. 6-methyl-3-oxo-heptanoyl-ACPNADP+ oxidoreductase (EC 1.1.1.100), encoded by 367928.17.peg.1009.
- 8-methyl-3-oxo-nonanoyl-ACP + H+ + NADPH <=> 8-methyl-3-hydroxy-nonanoyl-ACP + NADP+ in the cytosol. 8-methyl-3-oxo-nonanoyl-ACPNADP+ oxidoreductase (EC 1.1.1.100), encoded by 367928.17.peg.1009.
- 11-methyl-dodecanoyl-ACP + H+ + Malonyl-[acyl-carrier protein] => 13-methyl-3-oxo-tetra-decanoyl-ACP + acyl carrier protein + CO2 in the cytosol. 11-methyl-dodecanoyl-ACPmalonyl-[acyl-carrier-protein] C-acyltransferase (decarboxylating) (EC 2.3.1.41), no gene assigned.
- 13-methyl-3-oxo-tetra-decanoyl-ACP + H+ + NADPH <=> 13-methyl-3-hydroxy-tetra-decanoyl-ACP + NADP+ in the cytosol. 13-methyl-3-oxo-tetra-decanoyl-ACPNADP+ oxidoreductase (EC 1.1.1.100), encoded by 367928.17.peg.1009.
- 13-methyl-3-hydroxy-tetra-decanoyl-ACP => 13-methyl-trans-tetra-dec-2-enoyl-ACP + H2O in the cytosol. 13-methyl-3-hydroxy-tetra-decanoyl-ACP hydro-lyase (EC 4.2.1.59), no gene assigned.
- 13-methyl-tetra-decanoyl-ACP + H+ + Malonyl-[acyl-carrier protein] => 15-methyl-3-oxo-hexa-decanoyl-ACP + acyl carrier protein + CO2 in the cytosol. 13-methyl-tetra-decanoyl-ACPmalonyl-[acyl-carrier-protein] C-acyltransferase (decarboxylating) (EC 2.3.1.41), no gene assigned.
- 15-methyl-3-oxo-hexa-decanoyl-ACP + H+ + NADPH <=> 15-methyl-3-hydroxy-hexa-decanoyl-ACP + NADP+ in the cytosol. 15-methyl-3-oxo-hexa-decanoyl-ACPNADP+ oxidoreductase (EC 1.1.1.100), encoded by 367928.17.peg.1009.
- 15-methyl-3-hydroxy-hexa-decanoyl-ACP => 15-methyl-trans-hexa-dec-2-enoyl-ACP + H2O in the cytosol. 15-methyl-3-hydroxy-hexa-decanoyl-ACP hydro-lyase (EC 4.2.1.59), no gene assigned.
- 3-methylbutanoyl-ACP,isovaleryl-ACP + H+ + Malonyl-[acyl-carrier protein] => 5-methyl-3-oxo-hexanoyl-ACP + acyl carrier protein + CO2 in the cytosol. 3-methylbutanoyl-ACPmalonyl-[acyl-carrier-protein] C-acyltransferase (decarboxylating) (EC 2.3.1.41), no gene assigned.
- 5-methyl-3-oxo-hexanoyl-ACP + H+ + NADPH <=> 5-methyl-3-hydroxy-hexanoyl-ACP + NADP+ in the cytosol. 5-methyl-3-oxo-hexanoyl-ACPNADP+ oxidoreductase (EC 1.1.1.100), encoded by 367928.17.peg.1009.
- 5-methyl-3-hydroxy-hexanoyl-ACP => 5-methyl-trans-hex-2-enoyl-ACP + H2O in the cytosol. 5-methyl-3-hydroxy-hexanoyl-ACP hydro-lyase (EC 4.2.1.59), no gene assigned.
- 5-methyl-trans-hex-2-enoyl-ACP + H+ + NADPH => 5-methyl-hexanoyl-ACP + NADP+ in the cytosol. 5mthex2eACP[c][e]:nad[c]P+ oxidoreductase (A-specific) (EC 1.3.1.10), no gene assigned.
- 5-methyl-hexanoyl-ACP + H+ + Malonyl-[acyl-carrier protein] => 7-methyl-3-oxo-octanoyl-ACP + acyl carrier protein + CO2 in the cytosol. 5-methyl-hexanoyl-ACPmalonyl-[acyl-carrier-protein] C-acyltransferase (decarboxylating) (EC 2.3.1.41), no gene assigned.
- 7-methyl-3-oxo-octanoyl-ACP + H+ + NADPH <=> 7-methyl-3-hydroxy-octanoyl-ACP + NADP+ in the cytosol. 7-methyl-3-oxo-octanoyl-ACPNADP+ oxidoreductase (EC 1.1.1.100), encoded by 367928.17.peg.1009.
- 7-methyl-3-hydroxy-octanoyl-ACP => 7-methyl-trans-oct-2-enoyl-ACP + H2O in the cytosol. 7-methyl-3-hydroxy-octanoyl-ACP hydro-lyase (EC 4.2.1.59), no gene assigned.
- 2-methylbutanoyl-ACP,2-methylbutyryl-ACP + H+ + Malonyl-[acyl-carrier protein] => 4-methyl-3-oxo-hexanoyl-ACP + acyl carrier protein + CO2 in the cytosol. 4-methyl-3-oxo-hexanoyl-ACPmalonyl-[acyl-carrier-protein] C-acyltransferase (decarboxylating) (EC 2.3.1.41), no gene assigned.
- 4-methyl-3-oxo-hexanoyl-ACP + H+ + NADPH <=> 4-methyl-3-hydroxy-hexanoyl-ACP + NADP+ in the cytosol. 4-methyl-3-oxo-hexanoyl-ACPNADP+ oxidoreductase (EC 1.1.1.100), encoded by 367928.17.peg.1009.
- 4-methyl-3-hydroxy-hexanoyl-ACP => 4-methyl-trans-hex-2-enoyl-ACP + H2O in the cytosol. 4-methyl-3-hydroxy-hexanoyl-ACP hydro-lyase (EC 4.2.1.59), no gene assigned.
- 4-methyl-hexanoyl-ACP + H+ + Malonyl-[acyl-carrier protein] => 6-methyl-3-oxo-octanoyl-ACP + acyl carrier protein + CO2 in the cytosol. 4-methyl-hexanoyl-ACPmalonyl-[acyl-carrier-protein] C-acyltransferase (decarboxylating) (EC 2.3.1.41), no gene assigned.
- 6-methyl-3-oxo-octanoyl-ACP + H+ + NADPH <=> 6-methyl-3-hydroxy-octanoyl-ACP + NADP+ in the cytosol. 6-methyl-3-oxo-octanoyl-ACPNADP+ oxidoreductase (EC 1.1.1.100), encoded by 367928.17.peg.1009.
- 6-methyl-3-hydroxy-octanoyl-ACP => 6-methyl-trans-oct-2-enoyl-ACP + H2O in the cytosol. 6-methyl-3-hydroxy-octanoyl-ACP hydro-lyase (EC 4.2.1.59), no gene assigned.
- 6-methyl-octanoyl-ACP + H+ + Malonyl-[acyl-carrier protein] => 8-methyl-3-oxo-decanoyl-ACP + acyl carrier protein + CO2 in the cytosol. 6-methyl-octanoyl-ACPmalonyl-[acyl-carrier-protein] C-acyltransferase (decarboxylating) (EC 2.3.1.41), no gene assigned.
- 8-methyl-3-oxo-decanoyl-ACP + H+ + NADPH <=> 8-methyl-3-hydroxy-decanoyl-ACP + NADP+ in the cytosol. 8-methyl-3-oxo-decanoyl-ACPNADP+ oxidoreductase (EC 1.1.1.100), encoded by 367928.17.peg.1009.
- 8-methyl-3-hydroxy-decanoyl-ACP => 8-methyl-trans-dec-2-enoyl-ACP + H2O in the cytosol. 8-methyl-3-hydroxy-decanoyl-ACP hydro-lyase (EC 4.2.1.59), no gene assigned.
- 7-methyl-octanoyl-ACP + H+ + Malonyl-[acyl-carrier protein] => 9-methyl-3-oxo-decanoyl-ACP + acyl carrier protein + CO2 in the cytosol. 7-methyl-octanoyl-ACPmalonyl-[acyl-carrier-protein] C-acyltransferase (decarboxylating) (EC 2.3.1.41), no gene assigned.
- 9-methyl-3-oxo-decanoyl-ACP + H+ + NADPH <=> 9-methyl-3-hydroxy-decanoyl-ACP + NADP+ in the cytosol. 9-methyl-3-oxo-decanoyl-ACPNADP+ oxidoreductase (EC 1.1.1.100), encoded by 367928.17.peg.1009.
- 9-methyl-3-hydroxy-decanoyl-ACP => 9-methyl-trans-dec-2-enoyl-ACP + H2O in the cytosol. 9-methyl-3-hydroxy-decanoyl-ACP hydro-lyase (EC 4.2.1.59), no gene assigned.
- 9-methyl-trans-dec-2-enoyl-ACP + H+ + NADH => 9-methyl-decanoyl-ACP + NAD+ in the cytosol. 9-methyl-trans-dec-2-enoyl-ACPNAD+ oxidoreductase (A-specific) (EC 1.3.1.9), no gene assigned.
- 9-methyl-decanoyl-ACP + H+ + Malonyl-[acyl-carrier protein] => 11-methyl-3-oxo-dodecanoyl-ACP + acyl carrier protein + CO2 in the cytosol. 9-methyl-decanoyl-ACPmalonyl-[acyl-carrier-protein] C-acyltransferase (decarboxylating) (EC 2.3.1.41), no gene assigned.
- 11-methyl-3-oxo-dodecanoyl-ACP + H+ + NADPH <=> 11-methyl-3-hydroxy-dodecanoyl-ACP + NADP+ in the cytosol. 11-methyl-3-oxo-dodecanoyl-ACPNADP+ oxidoreductase (EC 1.1.1.100), encoded by 367928.17.peg.1009.
- 11-methyl-3-hydroxy-dodecanoyl-ACP => 11-methyl-trans-dodec-2-enoyl-ACP + H2O in the cytosol. 11-methyl-3-hydroxy-dodecanoyl-ACP hydro-lyase (EC 4.2.1.59), no gene assigned.
- 8-methyl-decanoyl-ACP + H+ + Malonyl-[acyl-carrier protein] => 10-methyl-3-oxo-dodecanoyl-ACP + acyl carrier protein + CO2 in the cytosol. 8-methyl-decanoyl-ACPmalonyl-[acyl-carrier-protein] C-acyltransferase (decarboxylating) (EC 2.3.1.41), no gene assigned.
- 10-methyl-3-oxo-dodecanoyl-ACP + H+ + NADPH <=> 10-methyl-3-hydroxy-dodecanoyl-ACP + NADP+ in the cytosol. 10-methyl-3-oxo-dodecanoyl-ACPNADP+ oxidoreductase (EC 1.1.1.100), encoded by 367928.17.peg.1009.
- 10-methyl-3-hydroxy-dodecanoyl-ACP => 10-methyl-trans-dodec-2-enoyl-ACP + H2O in the cytosol. 10-methyl-3-hydroxy-dodecanoyl-ACP hydro-lyase (EC 4.2.1.59), no gene assigned.
- 10-methyl-trans-dodec-2-enoyl-ACP + H+ + NADPH => 10-methyl-dodecanoyl-ACP + NADP+ in the cytosol. 10mtddec2eACP[c][e]:nad[c]P+ oxidoreductase (A-specific) (EC 1.3.1.10), no gene assigned.
- 10-methyl-dodecanoyl-ACP + Malonyl-[acyl-carrier protein] + H+ => CO2 + 12-methyl-3-oxo-tetra-decanoyl-ACP + acyl carrier protein in the cytosol. 10-methyl-dodecanoyl-ACPmalonyl-[acyl-carrier-protein] C-acyltransferase (decarboxylating) (EC 2.3.1.41), no gene assigned.
- 12-methyl-3-oxo-tetra-decanoyl-ACP + H+ + NADPH <=> 12-methyl-3-hydroxy-tetra-decanoyl-ACP + NADP+ in the cytosol. 12-methyl-3-oxo-tetra-decanoyl-ACPNADP+ oxidoreductase (EC 1.1.1.100), encoded by 367928.17.peg.1009.
- 12-methyl-3-hydroxy-tetra-decanoyl-ACP => 12-methyl-trans-tetra-dec-2-enoyl-ACP + H2O in the cytosol. 12-methyl-3-hydroxy-tetra-decanoyl-ACP hydro-lyase (EC 4.2.1.59), no gene assigned.
- 12-methyl-trans-tetra-dec-2-enoyl-ACP + H+ + NADH => 12-methyl-tetra-decanoyl-ACP + NAD+ in the cytosol. 12-methyl-trans-tetra-dec-2-enoyl-ACPNAD+ oxidoreductase (A-specific) (EC 1.3.1.9), no gene assigned.
- 12-methyl-tetra-decanoyl-ACP + H+ + Malonyl-[acyl-carrier protein] => 14-methyl-3-oxo-hexa-decanoyl-ACP + acyl carrier protein + CO2 in the cytosol. 12-methyl-tetra-decanoyl-ACPmalonyl-[acyl-carrier-protein] C-acyltransferase (decarboxylating) (EC 2.3.1.41), no gene assigned.
- 14-methyl-3-oxo-hexa-decanoyl-ACP + H+ + NADPH <=> 14-methyl-3-hydroxy-hexa-decanoyl-ACP + NADP+ in the cytosol. 14-methyl-3-oxo-hexa-decanoyl-ACPNADP+ oxidoreductase (EC 1.1.1.100), encoded by 367928.17.peg.1009.
- 14-methyl-3-hydroxy-hexa-decanoyl-ACP => 14-methyl-trans-hexa-dec-2-enoyl-ACP + H2O in the cytosol. 14-methyl-3-hydroxy-hexa-decanoyl-ACP hydro-lyase (EC 4.2.1.59), no gene assigned.
- Hexadecanoate (n-C16:0) + ATP + CoA => AMP + Palmitoyl-CoA (n-C16:0CoA) + Diphosphate in the cytosol. C160 Fatty Acid Activation (EC 6.2.1.3), encoded by 367928.17.peg.1515 or 367928.17.peg.832 or 367928.17.peg.776 or 367928.17.peg.837.
- octadecanoate (n-C18:0) + ATP + CoA => AMP + Diphosphate + Stearoyl-CoA (n-C18:0CoA) in the cytosol. C180 Fatty Acid Activation (EC 6.2.1.3), encoded by 367928.17.peg.1515 or 367928.17.peg.832 or 367928.17.peg.776 or 367928.17.peg.837.
- octadecenoate (n-C18:1) + ATP + CoA => Octadecenoyl-CoA (n-C18:1CoA) + AMP + Diphosphate in the cytosol. C181 Fatty Acid Activation (EC 6.2.1.3), encoded by 367928.17.peg.1515 or 367928.17.peg.832 or 367928.17.peg.776 or 367928.17.peg.837.
- Fatty acid (Anteiso-C15:0) + ATP + CoA <=> fa4coa,Anteiso-C15:0 CoA Anteisopentadecanoyl-CoA + AMP + Diphosphate in the cytosol. fatty-acid--CoA ligase (ANTEISO15) (EC 6.2.1.3), encoded by 367928.17.peg.1515 or 367928.17.peg.832 or 367928.17.peg.776 or 367928.17.peg.837.
- Fatty acid (Anteiso-C17:0) + ATP + CoA <=> fa12coa,Anteiso-C17:0 CoA Anteisoheptadecanoyl-CoA + AMP + Diphosphate in the cytosol. fatty-acid--CoA ligase (ANTEISO17) (EC 6.2.1.3), encoded by 367928.17.peg.1515 or 367928.17.peg.832 or 367928.17.peg.776 or 367928.17.peg.837.
- Fatty acid (Iso-C14:0) + ATP + CoA <=> AMP + fa1coa,Iso-C14:0 CoA Isotetradecanoyl-CoA + Diphosphate in the cytosol. fatty-acid--CoA ligase (ISO14) (EC 6.2.1.3), encoded by 367928.17.peg.1515 or 367928.17.peg.832 or 367928.17.peg.776 or 367928.17.peg.837.
- Fatty acid (Iso-C15:0) + ATP + CoA <=> AMP + fa3coa,Iso-C15:0 CoA Isopentadecanoyl-CoA + Diphosphate in the cytosol. fatty-acid--CoA ligase (ISO15) (EC 6.2.1.3), encoded by 367928.17.peg.1515 or 367928.17.peg.832 or 367928.17.peg.776 or 367928.17.peg.837.
- Fatty acid (iso-C16:0) + ATP + CoA <=> AMP + fa6coa,Iso-C16:0 CoA Isohexadecanoyl-CoA + Diphosphate in the cytosol. fatty-acid--CoA ligase (ISO16) (EC 6.2.1.3), encoded by 367928.17.peg.1515 or 367928.17.peg.832 or 367928.17.peg.776 or 367928.17.peg.837.
- Fatty acid (Iso-C17:0) + ATP + CoA <=> AMP + fa11coa, Iso-C17:0 CoA Isoheptadecanoyl-CoA + Diphosphate in the cytosol. fatty-acid--CoA ligase (ISO17) (EC 6.2.1.3), encoded by 367928.17.peg.1515 or 367928.17.peg.832 or 367928.17.peg.776 or 367928.17.peg.837.

Genes: 367928.17.peg.1009, 367928.17.peg.1515, 367928.17.peg.832, 367928.17.peg.776, 367928.17.peg.837